Riboflavin metabolism in an organism or community that the file does not name
Subsystem of TBepi3475 (celawson87/reverseEcology), a genome-scale metabolic model of an organism or community that the file does not name. It holds 8 reactions and 5 genes.
The model file names no subsystems; reactions are grouped by the subsystem or pathway that their identifiers have in BiGG, VMH, KEGG or MetaCyc, so a group may be only a fragment of its pathway.

1. 5-amino-6-(5-phosphoribitylamino)uracil:NADP+ 1'-oxidoreductase (rxn02474_c), EC 1.1.1.193
   NADP + 5-Amino-6--5-phosphoribitylaminouracil ⇌ NADPH + H+ + 5-Amino-6--5-phosphoribosylaminouracil  (cytosol)
   Genes: TBepi3475_CDS_1199

2. GTP 7,8-8,9-dihydrolase (pyrophosphate-forming) (rxn00300_c), EC 3.5.4.25
   3 H2O + GTP → PPi + Formate + H+ + 2,5-Diamino-6-(5'-phosphoribosylamino)-4-pyrimidineone  (cytosol)
   Genes: TBepi3475_CDS_1197

3. 2,5-Diamino-6-hydroxy-4-(5-phosphoribosylamino)-pyrimidine (rxn02475_c), EC 3.5.4.26
   H2O + H+ + 2,5-Diamino-6-(5'-phosphoribosylamino)-4-pyrimidineone → NH3 + 5-Amino-6--5-phosphoribosylaminouracil  (cytosol)
   Genes: TBepi3475_CDS_1199 and TBepi3475_CDS_1199

4. 3,4-Dihydroxy-2-butanone 4-phosphate synthase (rxn05040_c), EC 4.1.99.12
   D-Ribulose5-phosphate → Formate + H+ + 3-4-dihydroxy-2-butanone4-phosphate  (cytosol)
   Genes: TBepi3475_CDS_1197 and TBepi3475_CDS_1197

5. 6,7-Dimethyl-8-(1-D-ribityl)lumazine:6,7-dimethyl-8-(1-D-ribityl) (rxn03080_c), EC 2.5.1.78
   4--1-D-Ribitylamino-5-aminouracil + 3-4-dihydroxy-2-butanone4-phosphate ⇌ 2 H2O + Phosphate + H+ + 6-7-Dimethyl-8--1-D-ribityllumazine  (cytosol)
   Genes: TBepi3475_CDS_1473

6. 6,7-Dimethyl-8-(1-D-ribityl)lumazine:6,7-dimethyl-8-(1-D-ribityl) (rxn00048_c), EC 2.5.1.9
   2 6-7-Dimethyl-8--1-D-ribityllumazine → Riboflavin + 4--1-D-Ribitylamino-5-aminouracil  (cytosol)
   Genes: TBepi3475_CDS_1198

7. ATP:riboflavin 5'-phosphotransferase (rxn00392_c), EC 2.7.1.26
   ATP + Riboflavin ⇌ ADP + FMN  (cytosol)
   Genes: TBepi3475_CDS_1073 and TBepi3475_CDS_1073

8. ATP:FMN adenylyltransferase (rxn00122_c), EC 2.7.7.2
   ATP + FMN → PPi + FAD  (cytosol)
   Genes: TBepi3475_CDS_1073 and TBepi3475_CDS_1073

Genes: TBepi3475_CDS_1198, TBepi3475_CDS_1199, TBepi3475_CDS_1073, TBepi3475_CDS_1197, TBepi3475_CDS_1473